AGORA2 Salmonella enterica subsp enterica serovar Paratyphi C strain, a genome-scale metabolic model of Salmonella enterica subsp enterica serovar Paratyphi C strain: subsystems with one or two reactions

Polycyclic aromatic hydrocarbon degradation
- 1-Hydroxy-2-naphthoate + 2 H+ + NADH + O2 -> 1,2-Naphthalenediol + CO2 + H2O + NAD+ in the cytosol. Salicylate hydroxylase (EC 1.14.13.1), encoded by WP_000150104.1.
- H+ + NADH + O2 + Salicylic acid, o-Hydroxybenzoic acid -> Catechol + CO2 + H2O + NAD+ in the cytosol. salicylate,NADH:oxygen oxidoreductase (1-hydroxylating, decarboxylating) (EC 1.14.13.1), encoded by WP_000150104.1.

Chlorocyclohexane and chlorobenzene degradation
- 2-Chloro-cis,cis-muconate + H+ <-> Hydrochloric Acid + trans-4-Carboxymethylenebut-2-en-4-olide in the cytosol. 2-chloro-2,5-dihydro-5-oxofuran-2-acetate lyase (decyclizing), encoded by WP_001129708.1.
- 2-Chloro-2,5-dihydro-5-oxofuran-2-acetate <-> 3-Chloro-cis,cis-muconate + H+ in the cytosol. (2R)-2-chloro-2,5-dihydro-5-oxofuran-2-acetate lyase (ring-opening), encoded by WP_001129708.1.

Toluene degradation
- (Hydroxymethylphenyl)succinyl-CoA + NAD+ <-> Benzoylsuccinyl-CoA + H+ + NADH in the cytosol. (3S)-3-Hydroxyacyl-CoA:NAD+ oxidoreductase, encoded by SPC_RS20365 or SPC_RS06615.
- 4-Methylmuconolactone <-> 3-Methylmuconolactone in the cytosol. 4-Carboxymethyl-4-methylbut-2-en-1,4-olide methylmutase, encoded by WP_000098736.1.

Carbon fixation pathways in prokaryotes
- 3-hydroxypropanoyl-CoA(4-) <-> H2O + acryloyl-CoA(4-) in the cytosol. 3-Hydroxypropionyl-CoA hydro-lyase, encoded by (SPC_RS06615 or SPC_RS20365) or (WP_001069111.1 or SPC_RS09145).

Glycine, serine and threonine metabolism
- 2-Aminobut-2-enoate + H2O <-> 2-Oxobutanoate + Ammonium in the cytosol. 2-Aminobut-2-enoate aminohydrolase (spontaneous), encoded by SPC_RS08790.

Phosphonate and phosphinate metabolism
- (2-Aminoethyl)phosphonate + Pyruvate -> L-alanine + Phosphonoacetaldehyde in the cytosol. 2 aminoethylphosphonate pyruvate transaminase (EC 2.6.1.37), encoded by SPC_RS02195.

Atrazine degradation
- Biuret + H2O <-> Allophanate + Ammonium in the cytosol. biuret amidohydrolase, encoded by SPC_RS17280 or WP_000114987.1.
- Biuret + H2O + H+ <-> CO2 + Ammonium + Urea in the cytosol. Biuret amidohydrolase, encoded by SPC_RS17280 or WP_000114987.1.

Transport, extracellular
- Benzamide [extracellular space] <-> Benzamide [periplasm]. Benzamide diffusion extracellular to periplasm, no gene assigned.

Benzoate degradation
- cis-1,2-dihydroxycyclohexa-3,5-diene-1-carboxylate + NAD+ -> Catechol + CO2 + H+ + NADH in the cytosol. 1,2-dihydrodihydroxybenzoate dehydrogenase (EC 1.3.1.25), encoded by WP_001112176.1.
- 4-Carboxy-2-hydroxymuconate semialdehyde + H2O <-> 4-Carboxy-2-oxo-4-pentenoate + Formate + H+ in the cytosol. 4-Carboxy-2-hydroxymuconate semialdehyde Hydrolase, encoded by SPC_RS08415.

C5-branched dibasic acid metabolism
- (3S)-Citryl-CoA <-> Acetyl-CoA + H+ + Oxaloacetate in the cytosol. (3S)-citryl-CoA oxaloacetate-lyase (acetyl-CoA-forming), encoded by SPC_RS12690 or WP_000478660.1.

Oxidative phosphorylation
- 2 Ferrocytochrome C + Hydrogen peroxide + 2 H+ -> 2 Ferricytochrome c + 2 H2O in the cytosol. Cytochrome c peroxidase (EC 1.11.1.5), encoded by WP_000724477.1.
- H2O + Diphosphate -> H+ + 2 phosphate in the cytosol. Inorganic Diphosphatase (EC 3.6.1.1), encoded by (SPC_RS22760 or WP_000055079.1) or WP_001231950.1.

Biosynthesis of siderophore group nonribosomal peptides
- H2O + Isochorismate -> 2,3-Dihydro-2,3-dihydroxybenzoate + Pyruvate in the cytosol. isochorismatase (EC 3.3.2.1), encoded by SPC_RS03000 or WP_001007166.1.
- 2,3-Dihydro-2,3-dihydroxybenzoate + NAD+ <-> 2,3-Dihydroxybenzoate + H+ + NADH in the cytosol. 2,3-dihydro-2,3-dihydroxybenzoate dehydrogenase (EC 1.3.1.28), encoded by SPC_RS03005.

Nicotine degradation
- 2,6-Dihydroxypseudooxynicotine + H2O <-> 2,6-Dihydroxypyridine + 4-Methylaminobutyrate + H+ in the cytosol. 2,6-dihydroxypseudooxynicotine hydrolase, encoded by SPC_RS08415.
- 2,3-Dimethylmalate <-> Propionate + Pyruvate in the cytosol. 2,3-Dimethylmalate pyruvate-lyase, encoded by WP_000640013.1.

tRNA Charging
- L-Glutamyl-tRNA(Glu) + H+ + NADPH -> L-Glutamate 1-semialdehyde + NADP+ + tRNA (Glu) in the cytosol. glutamyl-tRNA reductase (EC 1.2.1.70), encoded by WP_000173208.1 or SPC_RS09740.
- ATP + L-glutamate + tRNA (Glu) -> AMP + L-Glutamyl-tRNA(Glu) + Diphosphate in the cytosol. Glutamyl-tRNA synthetase (EC 6.1.1.17), encoded by SPC_RS06155.

Inorganic ion metabolism
- Mercury + NADP+ <-> H+ + Hg2+ + NADPH in the cytosol. Hg:NADP+ oxidoreductase, encoded by SPC_RS08290.

Xylene degradation
- 2-Hydroxy-6-oxo-7-methylocta-2,4-dienoate + H2O <-> H+ + Isobutyrate, 2-Methylpropanoate + 2-Oxopent-4-enoate in the cytosol. 2-Hydroxy-6-oxo-7-methylocta-2,4-dienoate acylhydrolase, encoded by SPC_RS08415.
- Acetate + H+ + 2-Oxopent-4-enoate <-> 2-Hydroxy-6-oxo-hept-2,4-dienoate + H2O in the cytosol. 2-hydroxymuconic semi-aldehyde (m-xylene), encoded by SPC_RS08415.

Arachidonic acid metabolism
- 5(S)-HPETE(1-) + 2 Reduced glutathione -> 5(S)-HETE + Oxidized glutathione + H2O in the cytosol. Glutathione Peroxidase (EC 1.11.1.9), encoded by WP_001181565.1 or SPC_RS11915.

Histone phosphorylation
- Protein serine <-> [Protein]-D-serine in the cytosol. [Protein]-L-serine epimerase, encoded by WP_000201804.1 or SPC_RS21105.
- ATP + Protein histidine -> ADP + H+ + Protein N-pros-phosphohistidine in the cytosol. ATP:protein-L-histidine N(pi)-phosphotransferase, encoded by WP_000095689.1 or SPC_RS06875 or SPC_RS16475.

Limonene and pinene degradation
- cis-2-Methyl-5-isopropylhexa-2,5-dienal + H2O + NAD+ <-> cis-2-Methyl-5-isopropylhexa-2,5-dienoic acid + 2 H+ + NADH in the cytosol. cis-2-Methyl-5-isopropylhexa-2,5-dienal dehydrogenase, encoded by WP_001289136.1 or WP_000799940.1 or SPC_RS17930.
- H2O + NAD+ + trans-2-Methyl-5-isopropylhexa-2,5-dienal <-> 2 H+ + NADH + trans-2-Methyl-5-isopropylhexa-2,5-dienoic acid in the cytosol. trans-2-Methyl-5-isopropylhexa-2,5-dienal dehydrogenase, encoded by SPC_RS17930 or WP_001289136.1 or WP_000799940.1.

Alkaloid synthesis
- N-methylputrescinium(2+) + O2 -> 1-methylpyrrolinium + Hydrogen peroxide + Ammonium in the cytosol. N-Methylputrescine:Oxygen Oxidoreductase (Deaminating) (EC 1.4.3.6), encoded by WP_001094307.1.

D-Arginine and D-ornithine metabolism
- Ornithine <-> D-ornithinium(1+) in the cytosol. Ornithine racemase, encoded by SPC_RS06615 or SPC_RS20365.

Oxalate metabolism
- ATP + CoA + H+ + oxalate(2-) <-> AMP + oxalyl-CoA + Diphosphate in the cytosol. Oxalate:CoA ligase (AMP-forming) (EC 6.2.1.8), encoded by SPC_RS08385 or WP_000972944.1.

Cyanoamino acid metabolism
- (Z)-Phenylacetaldehyde oxime <-> Benzyl cyanide + H2O in the cytosol. (Z)-phenylacetaldehyde-oxime hydro-lyase, encoded by WP_000197906.1 or WP_001147302.1 or SPC_RS21470 or SPC_RS09605.

Aminophosphonate metabolism
- H2O + Phosphonoacetaldehyde -> Acetaldehyde + phosphate in the cytosol. phosphonoacetaldehyde hydrolase (EC 3.11.1.1), encoded by WP_024131651.1 or SPC_RS02200.

CoA catabolism
- H2O + pantetheine -> cysteaminium + (R)-Pantothenate in the cytosol. (R)-Pantetheine Amidohydrolase (EC 3.5.1.92), encoded by WP_000368451.1 or SPC_RS12075.
- N-[(R)-pantothenoyl]-L-cysteinate + ATP <-> N-((R)-4-Phosphopantothenoyl)-L-cysteine + ADP + H+ in the cytosol. ATP:Pantothenate 4-Phosphotransferase (EC 2.7.1.33), encoded by SPC_RS19750.

Lipoate metabolism
- ATP + Lipoate <-> lipoyl-AMP(1-) + Diphosphate in the cytosol. RE1944 (EC 2.3.1.65), encoded by SPC_RS23470 or SPC_RS23475.

Phosphatidylinositol phosphate metabolism
- H2O + 1-phosphatidyl-1D-myo-inositol 3-phosphate(3-) <-> 1-phosphatidyl-1D-myo-inositol(1-) + phosphate in the cytosol. RE3270C, encoded by WP_000106856.1.

Carbon fixation in photosynthetic organisms
- H2O + Sedoheptulose 1,7-bisphosphate -> phosphate + Sedoheptulose 7-phosphate in the cytosol. Sedoheptulose 1,7-bisphosphate 1-phosphohydrolase, encoded by SPC_RS08185.

Isoquinoline alkaloid biosynthesis
- S-Adenosyl-L-methionine + Phospholipid olefinic fatty acid <-> S-Adenosyl-L-homocysteine + H+ + Phospholipid methylene fatty acid in the cytosol. S-Adenosyl-L-methionine:unsaturated-phospholipid methyltransferase, encoded by SPC_RS20305.

Bile acid synthesis
- NAD+ + 5beta-cholestane-3alpha,7alpha,26-triol <-> H+ + NADH + 3alpha,7alpha-dihydroxy-5beta-cholestan-26-al in the cytosol. Alcohol Dehydrogenase Bile Acid Biosynthesis, encoded by SPC_RS09875 or SPC_RS10810 or WP_000152565.1 or SPC_RS23015 or WP_000645183.1.